Alcanivorax-pacificus (paromita98/RECONSTRUCTION-OF-GENOME-SCALE-METABOLIC-MODEL): chlorinated phenols degradation
Organism: Isoalcanivorax pacificus
7 reactions.

- H+ + O2 + NADPH + Phenol => H2O + NADP + Catechol in the cytosol. phenol,NADPH:oxogen oxidoreductase (2-hydroxylating) (EC 1.14.13.7), no gene assigned.
- H+ + O2 + NADPH + Toluol => H2O + NADP + o-Cresol in the cytosol. Toluene,NADPH:oxogen oxidoreductase (2-hydroxylating) (EC 1.14.13.7), no gene assigned.
- H+ + O2 + NADPH + o-Cresol => H2O + NADP + 3-Methylcatechol in the cytosol. o-Cresol,NADPH:oxogen oxidoreductase (2-hydroxylating) (EC 1.14.13.7), no gene assigned.
- H+ + O2 + NADPH + m-Cresol => H2O + NADP + 3-Methylcatechol in the cytosol. 3-Cresol,NADPH:oxogen oxidoreductase (2-hydroxylating) (EC 1.14.13.7), no gene assigned.
- H+ + O2 + NADPH + p-Cresol => H2O + NADP + 3-Methylcatechol in the cytosol. 4-Cresol,NADPH:oxogen oxidoreductase (2-hydroxylating) (EC 1.14.13.7), no gene assigned.
- H+ + O2 + NADPH + Resorcin => H2O + NADP + Hydroxyquinol in the cytosol. Resorcinol,NADPH:oxogen oxidoreductase (2-hydroxylating) (EC 1.14.13.7), no gene assigned.
- H+ + O2 + NADPH + p-Cresol => H2O + NADP + 4-Methylcatechol in the cytosol. 4-Cresol,NADPH:oxogen oxidoreductase (2-hydroxylating) (EC 1.14.13.7), no gene assigned.